Model Exported from COBRA Toolbox (emilpaulitz/PCM): MetaCyc:salicylate biosynthesis I
Organism: an organism or community that the file does not name
4 reactions and 2 genes.

- 2 H+, proton + Chorismate + 2.85024 prot_Q9M9V6 → Isochorismate in the chloroplast. chorismate hydroxymutase (EC 5.4.4.2), encoded by At1g18870.
- Isochorismate + 9.62747 prot_Q9M9V6 → 2 H+, proton + Chorismate in the chloroplast. chorismate hydroxymutase (reversible) (EC 5.4.4.2), encoded by At1g18870.
- 2 H+, proton + Chorismate + 2.85887 prot_Q9S7H8 → Isochorismate in the chloroplast. chorismate hydroxymutase (EC 5.4.4.2), encoded by At1g74710.
- Isochorismate + 9.65664 prot_Q9S7H8 → 2 H+, proton + Chorismate in the chloroplast. chorismate hydroxymutase (reversible) (EC 5.4.4.2), encoded by At1g74710.

Genes: At1g18870, At1g74710